Cardiolipin Biosynthesis CL(i-13:0/19:0/a-21:0/a-25:0) (PW333806)

Organism: Mus musculus
Category: Metabolic
Propagated by homology from PW247357

Summary:
Cardiolipin (CL) is an important component of the inner mitochondrial membrane where it constitutes about 20% of the total lipid composition. It is essential for the optimal function of numerous enzymes that are involved in mitochondrial energy metabolism (Wikipedia). Cardiolipin biosynthesis occurs mainly in the mitochondria, but there also exists an alternative synthesis route for CDP-diacylglycerol that takes place in the endoplasmic reticulum. This second route may supplement this pathway. All membrane-localized enzymes are coloured dark green in the image. First, dihydroxyacetone phosphate (or glycerone phosphate) from glycolysis is used by the cytosolic enzyme glycerol-3-phosphate dehydrogenase [NAD(+)] to synthesize sn-glycerol 3-phosphate. Second, the mitochondrial outer membrane enzyme glycerol-3-phosphate acyltransferase esterifies an acyl-group to the sn-1 position of sn-glycerol 3-phosphate to form 1-acyl-sn-glycerol 3-phosphate (lysophosphatidic acid or LPA). Third, the enzyme 1-acyl-sn-glycerol-3-phosphate acyltransferase converts LPA into phosphatidic acid (PA or 1,2-diacyl-sn-glycerol 3-phosphate) by esterifying an acyl-group to the sn-2 position of the glycerol backbone. PA is then transferred to the inner mitochondrial membrane to continue cardiolipin synthesis. Fourth, magnesium-dependent phosphatidate cytidylyltransferase catalyzes the conversion of PA into CDP-diacylglycerol. Fifth, CDP-diacylglycerol--glycerol-3-phosphate 3-phosphatidyltransferase synthesizes phosphatidylglycerophosphate (PGP). Sixth, phosphatidylglycerophosphatase and protein-tyrosine phosphatase dephosphorylates PGP to form phosphatidylglycerol (PG). Last, cardiolipin synthase catalyzes the synthesis of cardiolipin by transferring a phosphatidyl group from a second CDP-diacylglycerol to PG. It requires a divalent metal cation cofactor.

Proteins:
Glycerol-3-phosphate dehydrogenase [NAD(+)], cytoplasmic (Gpd1, P13707); Glycerol-3-phosphate dehydrogenase [NAD(+)], cytoplasmic (Gpd1, Q5DTS5); 1-Acyl-sn-glycerol-3-phosphate acyltransferase epsilon (Agpat5, Q9D1E8); 1-acyl-sn-glycerol-3-phosphate acyltransferase epsilon (Agpat5, Q8CGN6); Phosphatidate cytidylyltransferase 2 (Cds2, Q99L43); Phosphatidate cytidylyltransferase 2 (Cds2, Q6NSU1); CDP-diacylglycerol--glycerol-3-phosphate 3-phosphatidyltransferase, mitochondrial (Pgs1, Q8BHF7); CDP-diacylglycerol--glycerol-3-phosphate 3-phosphatidyltransferase, mitochondrial (Pgs1, Q8R4R7); Phosphatidylglycerophosphatase and protein-tyrosine phosphatase 1 (Ptpmt1, Q66GT5); Phosphatidylglycerophosphatase and protein-tyrosine phosphatase 1 (Ptpmt1, Q9D622); Glycerol-3-phosphate acyltransferase; Cardiolipin synthase

Genes in the diagram:
Gpam, Crls1

Metabolites:
CDP-DG(a-21:0/a-25:0); Coenzyme A; Cytidine monophosphate; Cytidine triphosphate; Dihydroxyacetone phosphate; Glycerol 3-phosphate; Hydrogen Ion; Isotridecanoyl-CoA; LysoPA(i-13:0/0:0); NAD; NADH; Nonadecanoyl-CoA; PG(16:0/16:0); Phosphate; Pyrophosphate; Water

Reactions among these elements:
1. Dihydroxyacetone phosphate + NADH => Glycerol 3-phosphate + NAD; enzyme: Glycerol-3-phosphate dehydrogenase [NAD(+)], cytoplasmic (Gpd1)
2. Isotridecanoyl-CoA + Glycerol 3-phosphate => Coenzyme A + LysoPA(i-13:0/0:0); enzyme: Glycerol-3-phosphate acyltransferase